Vitamins and Cofactor Biosynthesis in Dermacoccus nishinomiyaensis M25
Subsystem of EMBL GEMs Dermacoccus nishinomiyaensis M25, a genome-scale metabolic model of Dermacoccus nishinomiyaensis M25. It holds 3 reactions and 3 genes.
The model file names no subsystems; reactions are grouped by the subsystem or pathway that their identifiers have in BiGG, VMH, KEGG or MetaCyc, so a group may be only a fragment of its pathway.

reaction | equation | compartment | EC | gene rule | PMID
Acyl Carrier Protein Synthase | Coenzyme A + H2O → 2 H+ + Pantetheine 4'-phosphate + Adenosine 3',5'-bisphosphate | cytosol | 3.6.1.- | WP_051806199.1 | -
2C-methyl-D-erythritol 2,4 cyclodiphosphate dehydratase | 2-C-methyl-D-erythritol 2,4-cyclodiphosphate + H+ + Ferredoxin (reduced form 4:2) → 1-hydroxy-2-methyl-2-(E)-butenyl 4-diphosphate + H2O + Ferredoxin (oxidized form 4:2) | cytosol | - | WP_038568762.1 | -
Phosphopantothenate-cysteine ligase | D-4'-Phosphopantothenate + CTP + L-Cysteine → N-((R)-4-Phosphopantothenoyl)-L-cysteine + CDP + H+ + Phosphate | cytosol | 6.3.2.5 | WP_038568494.1 | -